Nitrotoluene degradation in Chlorobaculum parvum (strain NCIB 8327)
Subsystem of Path2Models BMID000000141912, a genome-scale metabolic model of Chlorobaculum parvum (strain NCIB 8327). It holds 2 reactions and 5 genes.
The model assigns no subsystems; reactions are grouped by the KEGG pathway of their KEGG reaction, so a group may be only a fragment of its pathway. Arrows are two-way because the pipeline did not curate directions.

1. R08035 (MNXR17779_i), EC 1.8.99.3
   2,4,6-triaminotoluene <-> 2,4-Diamino-6-hydroxylaminotoluene  (intracellular)
   Genes: Cpar_0028 or Cpar_0029

2. R08034 (MNXR17778_i), EC 1.12.7.2, 1.12.99.6, 1.2.7.1, 1.2.7.4, 1.2.99.2, 2.1.1.245
   2,4-Diamino-6-nitrotoluene <-> 2,4-Diamino-6-hydroxylaminotoluene  (intracellular)
   Genes: Cpar_1193 or Cpar_1296 or Cpar_1297